AGORA2 Escherichia coli KTE203: Vitamin B6 metabolism
Organism: Escherichia coli KTE203
15 reactions and 18 genes.

1. Erythrose 4-phosphate dehydrogenase, EC 1.2.1.72
   D-Erythrose 4-phosphate + Water + Nicotinamide adenine dinucleotide <-> 4-Phospho-D-erythronate + 2 proton + Nicotinamide adenine dinucleotide - reduced  (cytosol)
   Genes: 1181749.3.2681.peg

2. Erythronate 4-phosphate (4per) dehydrogenase, EC 1.1.1.290
   4-Phospho-D-erythronate + Nicotinamide adenine dinucleotide <-> proton + Nicotinamide adenine dinucleotide - reduced + 2-Oxo-3-hydroxy-4-phosphobutanoate  (cytosol)
   Genes: 1181749.3.3605_3.peg

3. O-Phospho-4-hydroxy-L-threonine:2-oxoglutarate aminotransferase, EC 2.6.1.52
   L-glutamate + 2-Oxo-3-hydroxy-4-phosphobutanoate <-> 2-Oxoglutarate + O-Phospho-4-hydroxy-L-threonine  (cytosol)
   Genes: 1181749.3.2124.peg

4. 4-Hydroxy-L-threonine synthase, EC 4.2.3.1
   Water + O-Phospho-4-hydroxy-L-threonine -> 4-Hydroxy-L-threonine + hydrogenphosphate  (cytosol)
   Genes: WP_000781063.1 or A15G_RS16170

5. NAD-dependent threonine 4-phosphate dehydrogenase, EC 1.1.1.262
   Nicotinamide adenine dinucleotide + O-Phospho-4-hydroxy-L-threonine <-> 2-Amino-3-oxo-4-phosphonooxybutyrate + proton + Nicotinamide adenine dinucleotide - reduced  (cytosol)
   Genes: 1181749.3.1282_6.peg

6. 4-hydroxythreonine-4-phosphate dehydrogenase, EC 1.1.1.262
   2-Amino-3-oxo-4-phosphonooxybutyrate + proton -> 3-Amino-2-oxopropyl phosphate + Carbon dioxide  (cytosol)
   Genes: A15G_RS15935

7. pyridoxine 5-phosphate synthase, EC 2.6.99.2
   3-Amino-2-oxopropyl phosphate + 1-deoxy-D-xylulose 5-phosphate -> 2 Water + proton + Pyridoxine 5-phosphate + hydrogenphosphate  (cytosol)
   Genes: 1181749.3.3833.peg

8. Pyridoxine 5-Phosphate Oxidase, EC 1.4.3.5
   O2 + Pyridoxine 5-phosphate -> Hydrogen peroxide + Pyridoxal 5-phosphate  (cytosol)
   Genes: 1181749.3.2915.peg

9. Pyridoxal 5-Phosphate Phosphatase, EC 3.1.3.74
   Water + Pyridoxal 5-phosphate -> hydrogenphosphate + Pyridoxal  (cytosol)
   Genes: 1181749.3.1976_16.peg

10. Pyridoxal Kinase, EC 2.7.1.35
   ATP + Pyridoxal -> ADP + proton + Pyridoxal 5-phosphate  (cytosol)
   Genes: 1181749.3.2913_11.peg or 1181749.3.3688_11.peg

11. pyridoxine 5-phosphate oxidase (anaerboic, EC 1.4.3.5
   Nicotinamide adenine dinucleotide + Pyridoxine 5-phosphate -> proton + Nicotinamide adenine dinucleotide - reduced + Pyridoxal 5-phosphate  (cytosol)

12. 4-(phosphonooxy)threonine:NAD oxidoreductase
   Nicotinamide adenine dinucleotide + O-Phospho-4-hydroxy-L-threonine <-> 3-Amino-2-oxopropyl phosphate + Carbon dioxide + Nicotinamide adenine dinucleotide - reduced  (cytosol)
   Genes: A15G_RS15935

13. Pyridoxamine Kinase, EC 2.7.1.35
   ATP + Pyridoxamine -> ADP + proton + Pyridoxamine 5-phosphate  (cytosol)
   Genes: (A15G_RS08290 or A15G_RS04640 or WP_000789751.1) or (WP_000241660.1 or A15G_RS16175)

14. Pyridoxamine 5-Phosphate Oxidase, EC 1.4.3.5
   Water + O2 + Pyridoxamine 5-phosphate -> Hydrogen peroxide + Ammonium + Pyridoxal 5-phosphate  (cytosol)
   Genes: A15G_RS08280

15. Pyridoxine Kinase, EC 2.7.1.35
   ATP + Pyridoxine -> ADP + proton + Pyridoxine 5-phosphate  (cytosol)
   Genes: (WP_000789751.1 or A15G_RS04640 or A15G_RS08290) or (WP_000241660.1 or A15G_RS16175)